Pathway: Phenylalanine, tyrosine and tryptophan biosynthesis - Vibrio parahaemolyticus RIMD 2210633
KEGG pathway vpa00400
Organism: Vibrio parahaemolyticus RIMD 2210633 (Prokaryotes > Bacteria > other Gammaproteobacteria > Vibrio)
Genes are placed on KEGG's reference pathway by orthology. The organism may not use every step.
Class: Metabolism > Amino acid metabolism

Shikimate pathway, phosphoenolpyruvate + erythrose-4P => chorismate (module M00022, complete in this genome):
Step 1: Phosphoenolpyruvate + D-Erythrose 4-phosphate => 2-Dehydro-3-deoxy-D-arabino-heptonate 7-phosphate. Phosphoenolpyruvate + D-Erythrose 4-phosphate + H2O <=> 2-Dehydro-3-deoxy-D-arabino-heptonate 7-phosphate + Orthophosphate (R01826, EC 2.5.1.54). Catalysed by 3-deoxy-7-phosphoheptulonate synthase: VP0546, VP1616, VPA1185.
Step 2: 2-Dehydro-3-deoxy-D-arabino-heptonate 7-phosphate => 3-Dehydroquinate. 2-Dehydro-3-deoxy-D-arabino-heptonate 7-phosphate <=> 3-Dehydroquinate + Orthophosphate (R03083, EC 4.2.3.4). Catalysed by 3-dehydroquinate synthase: VP2744.
Step 3: 3-Dehydroquinate <=> 3-Dehydroshikimate. 3-Dehydroquinate <=> 3-Dehydroshikimate + H2O (R03084, EC 4.2.1.10). Catalysed by 3-dehydroquinate dehydratase II: VP2879.
Step 4: 3-Dehydroshikimate <=> Shikimate. Shikimate + NADP+ <=> 3-Dehydroshikimate + NADPH + H+ (R02413, EC 1.1.1.25). Catalysed by shikimate dehydrogenase: VP3033.
Step 5: Shikimate => Shikimate 3-phosphate. ATP + Shikimate <=> ADP + Shikimate 3-phosphate (R02412, EC 2.7.1.71). Catalysed by shikimate kinase: VP2745.
Step 6: Shikimate 3-phosphate <=> 5-O-(1-Carboxyvinyl)-3-phosphoshikimate. Phosphoenolpyruvate + Shikimate 3-phosphate <=> Orthophosphate + 5-O-(1-Carboxyvinyl)-3-phosphoshikimate (R03460, EC 2.5.1.19). Catalysed by 3-phosphoshikimate 1-carboxyvinyltransferase: VP1020.
Step 7: 5-O-(1-Carboxyvinyl)-3-phosphoshikimate => Chorismate. 5-O-(1-Carboxyvinyl)-3-phosphoshikimate <=> Chorismate + Orthophosphate (R01714, EC 4.2.3.5). Catalysed by chorismate synthase: VP2202.

Tryptophan biosynthesis, chorismate => tryptophan (module M00023, complete in this genome):
Step 1: Chorismate => Anthranilate. Chorismate + Ammonia <=> Anthranilate + Pyruvate + H2O (R00985, EC 4.1.3.27). Catalysed by anthranilate synthase component I: VP1956; anthranilate synthase component II: VP1957. Alternatively: Chorismate + L-Glutamine <=> Anthranilate + Pyruvate + L-Glutamate (R00986, EC 4.1.3.27). Catalysed by anthranilate synthase component I: VP1956; anthranilate synthase component II: VP1957.
Step 2: Anthranilate <=> N-(5-Phospho-D-ribosyl)anthranilate. N-(5-Phospho-D-ribosyl)anthranilate + Diphosphate <=> Anthranilate + 5-Phospho-alpha-D-ribose 1-diphosphate (R01073, EC 2.4.2.18). Catalysed by anthranilate phosphoribosyltransferase: VP1958.
Step 3: N-(5-Phospho-D-ribosyl)anthranilate <=> 1-(2-Carboxyphenylamino)-1-deoxy-D-ribulose 5-phosphate (R03509, EC 5.3.1.24). Catalysed by indole-3-glycerol phosphate synthase / phosphoribosylanthranilate isomerase: VP1959.
Step 4: 1-(2-Carboxyphenylamino)-1-deoxy-D-ribulose 5-phosphate <=> Indoleglycerol phosphate. 1-(2-Carboxyphenylamino)-1-deoxy-D-ribulose 5-phosphate <=> Indoleglycerol phosphate + CO2 + H2O (R03508, EC 4.1.1.48). Catalysed by indole-3-glycerol phosphate synthase / phosphoribosylanthranilate isomerase: VP1959.
Step 5: Indoleglycerol phosphate <=> L-Tryptophan. L-Serine + Indoleglycerol phosphate <=> L-Tryptophan + D-Glyceraldehyde 3-phosphate + H2O (R02722, EC 4.2.1.20). Catalysed by tryptophan synthase alpha chain: VP1961; tryptophan synthase beta chain: VP1960, VPA0585.

Phenylalanine biosynthesis, chorismate => phenylpyruvate => phenylalanine (module M00024, complete in this genome):
Step 1: Chorismate <=> Prephenate (R01715, EC 5.4.99.5). Catalysed by chorismate mutase / prephenate dehydratase: VP0555; chorismate mutase / prephenate dehydrogenase: VP0547.
Step 2: Prephenate => Phenylpyruvate. Prephenate <=> Phenylpyruvate + H2O + CO2 (R01373, EC 4.2.1.51, 4.2.1.91). Catalysed by cyclohexadienyl dehydratase: VP3065; chorismate mutase / prephenate dehydratase: VP0555.
Step 3: Phenylpyruvate <=> L-Phenylalanine. L-Phenylalanine + 2-Oxoglutarate <=> Phenylpyruvate + L-Glutamate (R00694, EC 2.6.1.1, 2.6.1.57, 2.6.1.9). Catalysed by aspartate aminotransferase: VPA0936; histidinol-phosphate aminotransferase: VP1139; aromatic-amino-acid transaminase: VP1900.

Tyrosine biosynthesis, chorismate => HPP => tyrosine (module M00025, complete in this genome):
Step 1: Chorismate <=> Prephenate. Reaction R01715 (VP0555, VP0547), as in step 1 of module M00024.
Step 2: Prephenate <=> 3-(4-Hydroxyphenyl)pyruvate. Prephenate + NAD+ <=> 3-(4-Hydroxyphenyl)pyruvate + CO2 + NADH + H+ (R01728, EC 1.3.1.12). Catalysed by chorismate mutase / prephenate dehydrogenase: VP0547.
Step 3: 3-(4-Hydroxyphenyl)pyruvate <=> L-Tyrosine. L-Tyrosine + 2-Oxoglutarate <=> 3-(4-Hydroxyphenyl)pyruvate + L-Glutamate (R00734, EC 2.6.1.1, 2.6.1.57, 2.6.1.9). Catalysed by aspartate aminotransferase: VPA0936; histidinol-phosphate aminotransferase: VP1139; aromatic-amino-acid transaminase: VP1900.

Further reactions:
  Prephenate => L-Arogenate. Oxaloacetate + L-Arogenate <=> L-Aspartate + Prephenate (R01731, EC 2.6.1.57). Catalysed by aromatic-amino-acid transaminase: VP1900.
  L-Arogenate => L-Phenylalanine. L-Arogenate <=> L-Phenylalanine + H2O + CO2 (R00691, EC 4.2.1.51, 4.2.1.91). Catalysed by cyclohexadienyl dehydratase: VP3065; chorismate mutase / prephenate dehydratase: VP0555.
  Indoleglycerol phosphate <=> Indole. Indoleglycerol phosphate <=> Indole + D-Glyceraldehyde 3-phosphate (R02340, EC 4.2.1.20). Catalysed by tryptophan synthase alpha chain: VP1961; tryptophan synthase beta chain: VP1960, VPA0585.
  Indole => L-Tryptophan. L-Serine + Indole <=> L-Tryptophan + H2O (R00674, EC 4.2.1.20). Catalysed by tryptophan synthase alpha chain: VP1961; tryptophan synthase beta chain: VP1960, VPA0585.
  L-Phenylalanine => L-Tyrosine. Tetrahydrobiopterin + L-Phenylalanine + Oxygen <=> Dihydrobiopterin + L-Tyrosine + H2O (R01795, EC 1.14.16.1). Catalysed by phenylalanine-4-hydroxylase: VPA0576.

Modules complete in this genome:
  Shikimate pathway, phosphoenolpyruvate + erythrose-4P => chorismate (M00022)
  Tryptophan biosynthesis, chorismate => tryptophan (M00023)
  Phenylalanine biosynthesis, chorismate => phenylpyruvate => phenylalanine (M00024)
  Tyrosine biosynthesis, chorismate => HPP => tyrosine (M00025)
